Aminosugar metabolism in Porphyromonas gingivalis W83
Subsystem of AGORA 1.03 Porphyromonas gingivalis W83, a genome-scale metabolic model of Porphyromonas gingivalis W83. It holds 9 reactions and 7 genes.

1. Hexosaminidase (AHEXASE3), EC 3.2.1.52
   N,N-diacetylchitobiose + H2O <=> 2 N-acetyl-D-glucosamine  (cytosol)
   Genes: 242619.13.peg.40

2. UDP-N-Acetylglucosamine Diphosphorylase (UAGDP), EC 2.7.7.23
   N-Acetyl-D-glucosamine 1-phosphate + H+ + UTP => Diphosphate + UDP-N-acetyl-alpha-D-glucosamine(2-)  (cytosol)

3. UDP-N-acetylglucosamine 2-epimerase (UAG2E), EC 5.1.3.14
   UDP-N-acetyl-alpha-D-glucosamine(2-) <=> UDP-N-acetyl-D-mannosamine  (cytosol)
   Genes: 242619.13.peg.117

4. UDP-N-acetyl-D-glucosamine 2-epimerase (Hydrolysis) (UAG2EMA), EC 3.2.1.183, 5.1.3.14, 5.1.3.7
   H2O + UDP-N-acetyl-alpha-D-glucosamine(2-) <=> N-acetyl-D-mannosamine + H+ + UDP  (cytosol)
   Genes: 242619.13.peg.117

5. UDP-N-Acetylglucosamine 4-Epimerase (UAG4E), EC 5.1.3.2, 5.1.3.7
   UDP-N-acetyl-alpha-D-glucosamine(2-) <=> UDP-N-acetyl-D-galactosamine(2-)  (cytosol)
   Genes: 242619.13.peg.342

6. UDP-N-acetylglucosamine acyltransferase (UAGAAT), EC 2.3.1.129
   (R)-3-Hydroxytetradecanoyl-[acyl-carrier protein] + UDP-N-acetyl-alpha-D-glucosamine(2-) <=> acyl carrier protein + UDP-3-O-(3-hydroxytetradecanoyl)-N-acetylglucosamine  (cytosol)
   Genes: 242619.13.peg.66

7. UDP-N-acetylglucosamine 1-carboxyvinyltransferase (EC 2.5.1.7) (UAGCVT_r)
   Phosphoenolpyruvate + UDP-N-acetyl-alpha-D-glucosamine(2-) <=> phosphate + UDP-N-acetyl-3-O-(1-carboxyvinyl)-D-glucosamine  (cytosol)
   Genes: 242619.13.peg.1355

8. Glucosamine-6-Phosphate Deaminase (G6PDA), EC 3.5.99.6
   D-Glucosamine 6-phosphate + H2O => D-Fructose 6-phosphate + Ammonium  (cytosol)
   Genes: 242619.13.peg.1270 or 242619.13.peg.787

9. Glutamine-Fructose-6-Phosphate Transaminase (GF6PTA), EC 2.6.1.16
   D-Fructose 6-phosphate + L-glutamine => D-Glucosamine 6-phosphate + L-glutamate(1-)  (cytosol)